A KEGG organism pathway
Organism: Prosthecochloris sp. GSB1 (Prokaryotes > Bacteria > Chlorobiota > Prosthecochloris)
Derived from the reference map by orthology, which does not show that the pathway is active here.

Reaction sequence 1
(1) beta-D-Glucose 6-phosphate => D-Glucono-1,5-lactone 6-phosphate. beta-D-Glucose 6-phosphate + NADP+ <=> D-Glucono-1,5-lactone 6-phosphate + NADPH + H+ (R02736, EC 1.1.1.363, 1.1.1.49). Catalysed by glucose-6-phosphate 1-dehydrogenase: CHL67_10145. Alternatively: beta-D-Glucose 6-phosphate + NAD+ <=> D-Glucono-1,5-lactone 6-phosphate + NADH + H+ (R10907, EC 1.1.1.363). Catalysed by glucose-6-phosphate 1-dehydrogenase: CHL67_10145.
(2) D-Glucono-1,5-lactone 6-phosphate => 6-Phospho-D-gluconate. D-Glucono-1,5-lactone 6-phosphate + H2O <=> 6-Phospho-D-gluconate (R02035, EC 3.1.1.31). Catalysed by 6-phosphogluconolactonase: pgl (CHL67_10140).
(3) 6-Phospho-D-gluconate => D-Ribulose 5-phosphate. 6-Phospho-D-gluconate + NADP+ <=> D-Ribulose 5-phosphate + CO2 + NADPH + H+ (R01528, EC 1.1.1.44). Catalysed by 6-phosphogluconate dehydrogenase: gnd (CHL67_10150). Alternatively: 6-Phospho-D-gluconate + NAD+ <=> D-Ribulose 5-phosphate + CO2 + NADH + H+ (R10221, EC 1.1.1.343). Catalysed by 6-phosphogluconate dehydrogenase: gnd.
(4) D-Ribulose 5-phosphate <=> D-Xylulose 5-phosphate (R01529, EC 5.1.3.1). Catalysed by ribulose-phosphate 3-epimerase: CHL67_09230.
(5) From the product of step 3: D-Ribulose 5-phosphate <=> D-Ribose 5-phosphate. D-Ribose 5-phosphate <=> D-Ribulose 5-phosphate (R01056, EC 5.3.1.6). Catalysed by ribose 5-phosphate isomerase B: rpiB (CHL67_06165).
(6) D-Ribose 5-phosphate + D-Xylulose 5-phosphate <=> Sedoheptulose 7-phosphate + D-Glyceraldehyde 3-phosphate. Sedoheptulose 7-phosphate + D-Glyceraldehyde 3-phosphate <=> D-Ribose 5-phosphate + D-Xylulose 5-phosphate (R01641, EC 2.2.1.1). Catalysed by transketolase: CHL67_04600, CHL67_06795, tkt (CHL67_10135).
(7) Sedoheptulose 7-phosphate + D-Glyceraldehyde 3-phosphate <=> D-Erythrose 4-phosphate + D-Fructose 6-phosphate (R08575, EC 2.2.1.2). Catalysed by transaldolase: fsa (CHL67_11475).
(8) D-Erythrose 4-phosphate + D-Xylulose 5-phosphate <=> D-Fructose 6-phosphate + D-Glyceraldehyde 3-phosphate. D-Fructose 6-phosphate + D-Glyceraldehyde 3-phosphate <=> D-Erythrose 4-phosphate + D-Xylulose 5-phosphate (R01067, EC 2.2.1.1). Catalysed by transketolase: CHL67_04600, CHL67_06795, tkt.
(9) D-Fructose 6-phosphate <=> alpha-D-Glucose 6-phosphate. alpha-D-Glucose 6-phosphate <=> D-Fructose 6-phosphate (R13199, EC 5.3.1.9). Catalysed by glucose-6-phosphate isomerase: CHL67_04780.
(10) alpha-D-Glucose 6-phosphate <=> beta-D-Glucose 6-phosphate (R02739, EC 5.3.1.9). Catalysed by glucose-6-phosphate isomerase: CHL67_04780.

Reaction sequence 2 (genes listed for only part of it)
(1) Acetyl-CoA <=> Pyruvate. 2 Reduced ferredoxin + Acetyl-CoA + CO2 + 2 H+ <=> 2 Oxidized ferredoxin + Pyruvate + CoA (R01196, EC 1.2.7.1, 1.2.7.11). Catalysed by 2-oxoglutarate/2-oxoacid ferredoxin oxidoreductase subunit alpha: CHL67_01525, CHL67_04165; 2-oxoglutarate/2-oxoacid ferredoxin oxidoreductase subunit beta: CHL67_01520, CHL67_04170; pyruvate-ferredoxin/flavodoxin oxidoreductase: nifJ (CHL67_09040). Alternatively: Pyruvate + CoA + Oxidized flavodoxin <=> Acetyl-CoA + CO2 + Reduced flavodoxin (R10866, EC 1.2.8.1). Catalysed by pyruvate-ferredoxin/flavodoxin oxidoreductase: nifJ.
(2) Pyruvate => Phosphoenolpyruvate. ATP + Pyruvate + Orthophosphate <=> AMP + Phosphoenolpyruvate + Diphosphate (R00206, EC 2.7.9.1). Catalysed by pyruvate, orthophosphate dikinase: CHL67_09305.
(3) Phosphoenolpyruvate => Oxaloacetate. Reaction R00345. No gene is listed for this step.
  Alternative to steps 2-3: Pyruvate => Oxaloacetate. ATP + Pyruvate + HCO3- <=> ADP + Orthophosphate + Oxaloacetate (R00344, EC 6.4.1.1). Catalysed by pyruvate carboxylase: CHL67_05770; pyruvate carboxylase subunit B: CHL67_06655.
(4) Oxaloacetate <=> (S)-Malate. (S)-Malate + NAD+ <=> Oxaloacetate + NADH + H+ (R00342, EC 1.1.1.37). Catalysed by malate dehydrogenase: mdh (CHL67_03245).
(5) (S)-Malate <=> Fumarate. (S)-Malate <=> Fumarate + H2O (R01082, EC 4.2.1.2). Catalysed by fumarate hydratase, class II: fumC (CHL67_06715).
(6) Fumarate <=> Succinate. Quinone + Succinate <=> Hydroquinone + Fumarate (R02164, EC 1.3.5.1). Catalysed by succinate dehydrogenase flavoprotein subunit: CHL67_01260, CHL67_11650; succinate dehydrogenase iron-sulfur subunit: CHL67_01265, CHL67_07580; succinate dehydrogenase cytochrome b subunit: CHL67_01270, sdhC (CHL67_11660); succinate dehydrogenase membrane anchor subunit: CHL67_11655.
(7) Succinate <=> Succinyl-CoA. ATP + Succinate + CoA <=> ADP + Orthophosphate + Succinyl-CoA (R00405, EC 6.2.1.5). Catalysed by succinyl-CoA synthetase alpha subunit: CHL67_02245; succinyl-CoA synthetase beta subunit: CHL67_08635.
(8) Succinyl-CoA <=> 2-Oxoglutarate. 2 Reduced ferredoxin + Succinyl-CoA + CO2 + 2 H+ <=> 2 Oxidized ferredoxin + 2-Oxoglutarate + CoA (R01197, EC 1.2.7.11, 1.2.7.3). Catalysed by 2-oxoglutarate/2-oxoacid ferredoxin oxidoreductase subunit alpha: CHL67_01525, CHL67_04165; 2-oxoglutarate/2-oxoacid ferredoxin oxidoreductase subunit beta: CHL67_01520, CHL67_04170.
(9) 2-Oxoglutarate <=> Isocitrate. Isocitrate + NADP+ <=> 2-Oxoglutarate + CO2 + NADPH + H+ (R00267, EC 1.1.1.42). Catalysed by isocitrate dehydrogenase: CHL67_03105.
(10) Isocitrate => cis-Aconitate. Isocitrate <=> cis-Aconitate + H2O (R01900, EC 4.2.1.3). Catalysed by aconitate hydratase: acnA (CHL67_11430); aconitate hydratase 2 / 2-methylisocitrate dehydratase: acnB (CHL67_02850).
(11) cis-Aconitate => Citrate. Citrate <=> cis-Aconitate + H2O (R01325, EC 4.2.1.3). Catalysed by aconitate hydratase: acnA; aconitate hydratase 2 / 2-methylisocitrate dehydratase: acnB.
(12) Citrate => (3S)-Citryl-CoA. Reaction R01322. No gene is listed for this step.
(13) (3S)-Citryl-CoA => Oxaloacetate + Acetyl-CoA. Reaction R00354. No gene is listed for this step.
  Alternative to steps 12-13: Citrate <=> Acetyl-CoA. ATP + Citrate + CoA <=> ADP + Orthophosphate + Acetyl-CoA + Oxaloacetate (R00352, EC 2.3.3.8). Catalysed by ATP-citrate lyase alpha-subunit: CHL67_05990; ATP-citrate lyase beta-subunit: CHL67_05995.

Reaction sequence 3 (genes listed for only part of it)
(1) Acetyl-CoA + Oxaloacetate <=> Citrate. Citrate + CoA <=> Acetyl-CoA + H2O + Oxaloacetate (R00351, EC 2.3.3.1). Catalysed by citrate synthase: CHL67_09945.
(2) Citrate => Isocitrate. Reaction R01325 (acnA, acnB), as in step 11 of reaction sequence 2. Then: Reaction R01900 (acnA, acnB), as in step 10 of reaction sequence 2. Alternatively: Citrate <=> Isocitrate (R01324, EC 4.2.1.3). Catalysed by aconitate hydratase: acnA; aconitate hydratase 2 / 2-methylisocitrate dehydratase: acnB.
(3) Isocitrate => 2-Oxoglutarate. Isocitrate + NADP+ <=> Oxalosuccinate + NADPH + H+ (R01899, EC 1.1.1.42). Catalysed by isocitrate dehydrogenase: CHL67_03105. Then: Oxalosuccinate <=> 2-Oxoglutarate + CO2 (R00268, EC 1.1.1.42). Catalysed by isocitrate dehydrogenase: CHL67_03105. Alternatively: Reaction R00267 (CHL67_03105), as in step 9 of reaction sequence 2.
(4) 2-Oxoglutarate + Enzyme N6-(lipoyl)lysine => [Dihydrolipoyllysine-residue succinyltransferase] S-succinyldihydrolipoyllysine. Reaction R00621 then R03316 or R01700. No gene is listed for this step.
(5) [Dihydrolipoyllysine-residue succinyltransferase] S-succinyldihydrolipoyllysine => Succinyl-CoA + Enzyme N6-(dihydrolipoyl)lysine. Reaction R02570. No gene is listed for this step.
(6) Enzyme N6-(dihydrolipoyl)lysine => Enzyme N6-(lipoyl)lysine. Enzyme N6-(dihydrolipoyl)lysine + NAD+ <=> Enzyme N6-(lipoyl)lysine + NADH + H+ (R07618, EC 1.8.1.4). Catalysed by dihydrolipoyl dehydrogenase: lpdA (CHL67_04230).
  Alternative to steps 4-5: 2-Oxoglutarate <=> Succinyl-CoA. Reaction R01197 (CHL67_01525, CHL67_04165, CHL67_01520, CHL67_04170), as in step 8 of reaction sequence 2.
(7) Succinyl-CoA <=> Succinate. Reaction R00405 (CHL67_02245, CHL67_08635), as in step 7 of reaction sequence 2.
(8) Succinate <=> Fumarate. Reaction R02164 (CHL67_01260, CHL67_11650, CHL67_01265, CHL67_07580, CHL67_01270, sdhC, CHL67_11655), as in step 6 of reaction sequence 2.
(9) Fumarate <=> (S)-Malate. Reaction R01082 (fumC), as in step 5 of reaction sequence 2.
(10) (S)-Malate <=> Oxaloacetate. Reaction R00342 (mdh), as in step 4 of reaction sequence 2.

Reaction sequence 4
(1) Glycine + Lipoylprotein <=> [Protein]-S8-aminomethyldihydrolipoyllysine + CO2 (R03425, EC 1.4.4.2). Catalysed by glycine cleavage system P protein (glycine dehydrogenase) subunit 1: CHL67_09025; glycine cleavage system P protein (glycine dehydrogenase) subunit 2: CHL67_00840.
(2) [Protein]-S8-aminomethyldihydrolipoyllysine + Tetrahydrofolate <=> Dihydrolipoylprotein + 5,10-Methylenetetrahydrofolate + Ammonia (R04125, EC 2.1.2.10). Catalysed by glycine cleavage system T protein (aminomethyltransferase): gcvT (CHL67_09685).
(3) Dihydrolipoylprotein => Lipoylprotein. Dihydrolipoylprotein + NAD+ <=> Lipoylprotein + NADH + H+ (R03815, EC 1.8.1.4). Catalysed by dihydrolipoyl dehydrogenase: lpdA.
(4) From the substrate of step 2: Glycine + Tetrahydrofolate => Ammonia + 5,10-Methylenetetrahydrofolate. Glycine + Tetrahydrofolate + NAD+ <=> 5,10-Methylenetetrahydrofolate + Ammonia + CO2 + NADH + H+ (R01221, EC 1.4.1.27). Catalysed by glycine cleavage system P protein (glycine dehydrogenase) subunit 1: CHL67_09025; glycine cleavage system P protein (glycine dehydrogenase) subunit 2: CHL67_00840; dihydrolipoyl dehydrogenase: lpdA; glycine cleavage system T protein (aminomethyltransferase): gcvT; glycine cleavage system H protein: gcvH (CHL67_09030).

Reaction sequence 5
(1) 3-Phospho-D-glycerate => 3-Phosphonooxypyruvate. 3-Phospho-D-glycerate + NAD+ <=> 3-Phosphonooxypyruvate + NADH + H+ (R01513, EC 1.1.1.95). Catalysed by D-3-phosphoglycerate dehydrogenase / 2-oxoglutarate reductase: CHL67_04705.
(2) 3-Phosphonooxypyruvate => O-Phospho-L-serine. O-Phospho-L-serine + 2-Oxoglutarate <=> 3-Phosphonooxypyruvate + L-Glutamate (R04173, EC 2.6.1.52). Catalysed by phosphoserine aminotransferase: CHL67_06890.
(3) O-Phospho-L-serine => L-Serine. O-Phospho-L-serine + H2O <=> L-Serine + Orthophosphate (R00582, EC 3.1.3.3). Catalysed by phosphoserine phosphatase: serB (CHL67_01650), CHL67_06435.

Reaction sequence 6
(1) L-Serine => O-Acetyl-L-serine. L-Serine + Acetyl-CoA <=> O-Acetyl-L-serine + CoA (R00586, EC 2.3.1.30). Catalysed by serine O-acetyltransferase: cysE (CHL67_03520).
(2) O-Acetyl-L-serine + Hydrogen sulfide => L-Cysteine. O-Acetyl-L-serine + Hydrogen sulfide <=> L-Cysteine + Acetate (R00897, EC 2.5.1.47). Catalysed by cysteine synthase: cysK (CHL67_10555).

Reaction sequence 7 (genes listed for only part of it)
(1) CO2 + D-Ribulose 1,5-bisphosphate => 3-Phospho-D-glycerate. D-Ribulose 1,5-bisphosphate + CO2 + H2O <=> 2 3-Phospho-D-glycerate (R00024, EC 4.1.1.39). Catalysed by ribulose-bisphosphate carboxylase large chain: CHL67_09620.
(2) 3-Phospho-D-glycerate <=> 3-Phospho-D-glyceroyl phosphate. ATP + 3-Phospho-D-glycerate <=> ADP + 3-Phospho-D-glyceroyl phosphate (R01512, EC 2.7.2.3). Catalysed by phosphoglycerate kinase: pgk (CHL67_11755).
(3) 3-Phospho-D-glyceroyl phosphate <=> D-Glyceraldehyde 3-phosphate. D-Glyceraldehyde 3-phosphate + Orthophosphate + NAD+ <=> 3-Phospho-D-glyceroyl phosphate + NADH + H+ (R01061, EC 1.2.1.12). Catalysed by glyceraldehyde 3-phosphate dehydrogenase (phosphorylating): gap (CHL67_03365).
(4) D-Glyceraldehyde 3-phosphate <=> Glycerone phosphate (R01015, EC 5.3.1.1). Catalysed by triosephosphate isomerase (TIM): CHL67_03455.
(5) D-Glyceraldehyde 3-phosphate + Glycerone phosphate <=> D-Fructose 1,6-bisphosphate. D-Fructose 1,6-bisphosphate <=> Glycerone phosphate + D-Glyceraldehyde 3-phosphate (R01068, EC 4.1.2.13). Catalysed by fructose-bisphosphate aldolase, class II: fba (CHL67_06150).
(6) D-Fructose 1,6-bisphosphate => D-Fructose 6-phosphate. D-Fructose 1,6-bisphosphate + H2O <=> D-Fructose 6-phosphate + Orthophosphate (R00762, EC 3.1.3.11). Catalysed by fructose-1,6-bisphosphatase I: CHL67_08140.
(7) D-Fructose 6-phosphate + D-Glyceraldehyde 3-phosphate <=> D-Erythrose 4-phosphate + D-Xylulose 5-phosphate. Reaction R01067 (CHL67_04600, CHL67_06795, tkt), as in step 8 of reaction sequence 1.
(8) D-Erythrose 4-phosphate + Glycerone phosphate => Sedoheptulose 1,7-bisphosphate. Sedoheptulose 1,7-bisphosphate <=> Glycerone phosphate + D-Erythrose 4-phosphate (R01829, EC 4.1.2.13). Catalysed by fructose-bisphosphate aldolase, class II: fba.
(9) From the product of step 7: D-Erythrose 4-phosphate + D-Fructose 6-phosphate <=> Sedoheptulose 7-phosphate + D-Glyceraldehyde 3-phosphate. Reaction R08575 (fsa), as in step 7 of reaction sequence 1.
(10) From the product of step 8: Sedoheptulose 1,7-bisphosphate => Sedoheptulose 7-phosphate. Reaction R01845. No gene is listed for this step.
(11) Sedoheptulose 7-phosphate + D-Glyceraldehyde 3-phosphate <=> D-Ribose 5-phosphate + D-Xylulose 5-phosphate. Reaction R01641 (CHL67_04600, CHL67_06795, tkt), as in step 6 of reaction sequence 1.
(12) D-Ribose 5-phosphate <=> D-Ribulose 5-phosphate. Reaction R01056 (rpiB), as in step 5 of reaction sequence 1.
(13) From the product of step 11: D-Xylulose 5-phosphate <=> D-Ribulose 5-phosphate. Reaction R01529 (CHL67_09230), as in step 4 of reaction sequence 1.
(14) D-Ribulose 5-phosphate => D-Ribulose 1,5-bisphosphate. Reaction R01523. No gene is listed for this step.

Reaction sequence 8 (genes listed for only part of it)
(1) alpha-D-Glucose => alpha-D-Glucose 6-phosphate. Reaction R01786 or R02189 or R09085. No gene is listed for this step.
(2) alpha-D-Glucose 6-phosphate <=> D-Fructose 6-phosphate. Reaction R13199 (CHL67_04780), as in step 9 of reaction sequence 1.
(3) D-Fructose 6-phosphate => D-Fructose 1,6-bisphosphate. ATP + D-Fructose 6-phosphate <=> ADP + D-Fructose 1,6-bisphosphate (R00756, EC 2.7.1.11). Catalysed by 6-phosphofructokinase 1: CHL67_08945.
(4) D-Fructose 1,6-bisphosphate <=> Glycerone phosphate + D-Glyceraldehyde 3-phosphate. Reaction R01068 (fba), as in step 5 of reaction sequence 7.
(5) Glycerone phosphate <=> D-Glyceraldehyde 3-phosphate. Reaction R01015 (CHL67_03455), as in step 4 of reaction sequence 7.
(6) D-Glyceraldehyde 3-phosphate <=> 3-Phospho-D-glyceroyl phosphate. Reaction R01061 (gap), as in step 3 of reaction sequence 7.
(7) 3-Phospho-D-glyceroyl phosphate <=> 3-Phospho-D-glycerate. Reaction R01512 (pgk), as in step 2 of reaction sequence 7.
(8) 3-Phospho-D-glycerate <=> 2-Phospho-D-glycerate. 2-Phospho-D-glycerate <=> 3-Phospho-D-glycerate (R01518, EC 5.4.2.11). Catalysed by 2,3-bisphosphoglycerate-dependent phosphoglycerate mutase: gpmA (CHL67_08615).
(9) 2-Phospho-D-glycerate <=> Phosphoenolpyruvate. 2-Phospho-D-glycerate <=> Phosphoenolpyruvate + H2O (R00658, EC 4.2.1.11). Catalysed by enolase 1/2/3: CHL67_01415.
(10) Phosphoenolpyruvate => Pyruvate. Reaction R00200. No gene is listed for this step.

Reaction sequence 9 (genes listed for only part of it)
(1) Propanoyl-CoA => (S)-Methylmalonyl-CoA. Reaction R01859. No gene is listed for this step.
(2) (S)-Methylmalonyl-CoA => (R)-Methylmalonyl-CoA. (R)-Methylmalonyl-CoA <=> (S)-Methylmalonyl-CoA (R02765, EC 5.1.99.1). Catalysed by methylmalonyl-CoA/ethylmalonyl-CoA epimerase: mce (CHL67_06810).
(3) (R)-Methylmalonyl-CoA <=> Succinyl-CoA (R00833, EC 5.4.99.2). Catalysed by methylmalonyl-CoA mutase: CHL67_06820; methylmalonyl-CoA mutase, C-terminal domain: CHL67_06825.

Further reactions
  Acetyl-CoA => Malonyl-CoA. ATP + Acetyl-CoA + HCO3- <=> ADP + Orthophosphate + Malonyl-CoA (R00742, EC 6.4.1.2). Catalysed by acetyl-CoA carboxylase, biotin carboxylase subunit: accC (CHL67_01495), CHL67_05775; acetyl-CoA carboxylase carboxyl transferase subunit alpha: CHL67_01515; acetyl-CoA carboxylase carboxyl transferase subunit beta: CHL67_09790; acetyl-CoA carboxylase biotin carboxyl carrier protein: accB (CHL67_01500).
  (2S)-Ethylmalonyl-CoA <=> (2R)-Ethylmalonyl-CoA (R09979, EC 5.1.99.1). Catalysed by methylmalonyl-CoA/ethylmalonyl-CoA epimerase: mce.
  D-Ribulose 1,5-bisphosphate => 2-Phosphoglycolate + 3-Phospho-D-glycerate. D-Ribulose 1,5-bisphosphate + Oxygen <=> 3-Phospho-D-glycerate + 2-Phosphoglycolate (R03140, EC 4.1.1.39). Catalysed by ribulose-bisphosphate carboxylase large chain: CHL67_09620.
  Glycine => L-Serine. 5,10-Methylenetetrahydrofolate + Glycine + H2O <=> Tetrahydrofolate + L-Serine (R00945, EC 2.1.2.1). Catalysed by glycine hydroxymethyltransferase: glyA (CHL67_08750).
  Acetate <=> Acetyl phosphate. ATP + Acetate <=> ADP + Acetyl phosphate (R00315, EC 2.7.2.1). Catalysed by acetate kinase: CHL67_07855.
  Acetate => Acetyl-CoA. ATP + Acetate + CoA <=> AMP + Diphosphate + Acetyl-CoA (R00235, EC 6.2.1.1). Catalysed by acetyl-CoA synthetase: acs (CHL67_09160).
  CO2 <=> CO. CO + H2O + 2 Oxidized ferredoxin <=> CO2 + 2 Reduced ferredoxin + 2 H+ (R07157, EC 1.2.7.4). Catalysed by anaerobic carbon-monoxide dehydrogenase catalytic subunit: CHL67_00350.
  10-Formyltetrahydrofolate => 5,10-Methenyltetrahydrofolate. 5,10-Methenyltetrahydrofolate + H2O <=> 10-Formyltetrahydrofolate + H+ (R01655, EC 3.5.4.9). Catalysed by methylenetetrahydrofolate dehydrogenase (NADP+) / methenyltetrahydrofolate cyclohydrolase: CHL67_05465.
  5,10-Methenyltetrahydrofolate => 5,10-Methylenetetrahydrofolate. 5,10-Methylenetetrahydrofolate + NADP+ <=> 5,10-Methenyltetrahydrofolate + NADPH (R01220, EC 1.5.1.5). Catalysed by methylenetetrahydrofolate dehydrogenase (NADP+) / methenyltetrahydrofolate cyclohydrolase: CHL67_05465.
  5,10-Methylenetetrahydrofolate => 5-Methyltetrahydrofolate. 5-Methyltetrahydrofolate + NAD+ <=> 5,10-Methylenetetrahydrofolate + NADH + H+ (R07168, EC 1.5.1.54). Catalysed by methylenetetrahydrofolate reductase (NADH): metF (CHL67_03920).
  D-Ribose 5-phosphate <=> 5-Phospho-alpha-D-ribose 1-diphosphate. ATP + D-Ribose 5-phosphate <=> AMP + 5-Phospho-alpha-D-ribose 1-diphosphate (R01049, EC 2.7.6.1). Catalysed by ribose-phosphate pyrophosphokinase: CHL67_03955.
  (Z)-But-2-ene-1,2,3-tricarboxylate <=> (2S,3R)-3-Hydroxybutane-1,2,3-tricarboxylate. (2S,3R)-3-Hydroxybutane-1,2,3-tricarboxylate <=> (Z)-But-2-ene-1,2,3-tricarboxylate + H2O (R04425, EC 4.2.1.99). Catalysed by aconitate hydratase 2 / 2-methylisocitrate dehydratase: acnB; aconitate hydratase A / 2-methylisocitrate dehydratase: acnA.
  Pyruvate => Acetyl-CoA. Pyruvate + CoA + NAD+ <=> Acetyl-CoA + CO2 + NADH + H+ (R00209, EC 1.2.1.104). Catalysed by dihydrolipoyl dehydrogenase: lpdA.
  2-Oxoglutarate => Succinyl-CoA. 2-Oxoglutarate + CoA + NAD+ <=> Succinyl-CoA + CO2 + NADH + H+ (R08549, EC 1.2.1.105). Catalysed by dihydrolipoyl dehydrogenase: lpdA.
  alpha-D-Glucose 6-phosphate <=> beta-D-Fructose 6-phosphate (R02740, EC 5.3.1.9). Catalysed by glucose-6-phosphate isomerase: CHL67_04780.
  Links beta-D-Glucose and D-Glucono-1,5-lactone. beta-D-Glucose + NAD+ <=> D-Glucono-1,5-lactone + NADH + H+ (R01520, EC 1.1.1.47). Catalysed by glucose 1-dehydrogenase: CHL67_09615.
  Links beta-D-Glucose and D-Glucono-1,5-lactone. beta-D-Glucose + NADP+ <=> D-Glucono-1,5-lactone + NADPH + H+ (R01521, EC 1.1.1.47). Catalysed by glucose 1-dehydrogenase: CHL67_09615.

Name of this pathway: Carbon metabolism - Prosthecochloris sp. GSB1
KEGG pathway pros01200
Class: Pathway map

Carbon metabolism is the most basic aspect of life. This map presents an overall view of central carbon metabolism, where the number of carbons is shown for each compound denoted by a circle, excluding a cofactor (CoA, CoM, THF, or THMPT) that is replaced by an asterisk. The map contains carbon utilization pathways of glycolysis (map00010), pentose phosphate pathway (map00030), and citrate cycle (map00020), and six known carbon fixation pathways (map00710 and map00720) as well as some pathways of methane metabolism (map00680). The six carbon fixation pathways are: (1) reductive pentose phosphate cycle (Calvin cycle) in plants and cyanobacteria that perform oxygenic photosynthesis, (2) reductive citrate cycle in photosynthetic green sulfur bacteria and some chemolithoautotrophs, (3) 3-hydroxypropionate bi-cycle in photosynthetic green nonsulfur bacteria, two variants of 4-hydroxybutyrate pathways in Crenarchaeota called (4) hydroxypropionate-hydroxybutyrate cycle and (5) dicarboxylate-hydroxybutyrate cycle, and (6) reductive acetyl-CoA pathway in methanogenic bacteria.

Modules complete in this genome
  Serine biosynthesis, glycerate-3P => serine (M00020)
  Cysteine biosynthesis, serine => cysteine (M00021)
  Citrate cycle, first carbon oxidation, oxaloacetate => 2-oxoglutarate (M00010)
  Citrate cycle, second carbon oxidation, 2-oxoglutarate => oxaloacetate (M00011)
  Pentose phosphate pathway (Pentose phosphate cycle) (M00004)
  PRPP biosynthesis, ribose-5P => PRPP (M00005)
  Pentose phosphate pathway, oxidative phase, glucose-6P => ribulose-5P (M00006)
  Pentose phosphate pathway, non-oxidative phase, fructose-6P => ribose-5P (M00007)
  Citrate cycle (TCA cycle, Krebs cycle) (M00009)
  Reductive citrate cycle (Arnon-Buchanan cycle) (M00173)
  Glycine cleavage system (M00621)
  Pyruvate oxidation, pyruvate => acetyl-CoA (M00307)
